GCA_000012845.1 (dienerlab/2026_strain_course): glyoxylate assimilation
Organism: an organism or community that the file does not name
4 reactions and 2 genes.

- H+ + H2CO3 <-> CO2 + H2O in the cytosol. carbonate hydro-lyase (carbon-dioxide-forming) (EC 4.2.1.1), encoded by CP000140_1_1804. KEGG R00132, R10092; MetaNetX MNXR100482.
- Acetyl-CoA + carboxybiotin -> Malonyl-CoA + BIOT in the cytosol. Acetyl-CoA carbon-dioxide ligase (EC 2.1.3.15), no gene assigned.
- ATP + H2CO3 + Holo-[carboxylase] -> H+ + ADP + Phosphate + Carboxybiotin-carboxyl-carrier protein in the cytosol. biotin-carboxyl-carrier-protein:carbon-dioxide ligase (ADP-forming) (EC 6.3.4.14), encoded by CP000140_1_78. KEGG R04385; MetaNetX MNXR96330.
- Acetyl-CoA + Carboxybiotin-carboxyl-carrier protein -> Malonyl-CoA + Holo-[carboxylase] in the cytosol. Acetyl-CoA:carbon-dioxide ligase (ADP-forming) (EC 2.1.3.15), no gene assigned. KEGG R04386; MetaNetX MNXR95220.